Arginine and proline metabolism in Bifidobacterium dentium
Subsystem of 1689.18 (emmamglass/PATHGENN), a genome-scale metabolic model of Bifidobacterium dentium. It holds 18 reactions and 22 genes.
The model file names no subsystems; reactions are grouped by the subsystem or pathway that their identifiers have in BiGG, VMH, KEGG or MetaCyc, so a group may be only a fragment of its pathway.
The model names genes by KEGG entries, such as tba:TERMP_01282. These are probably homologs, not this organism's own genes.

1. L-erythro-4-Hydroxyglutamate:2-oxoglutarate aminotransferase (rxn32253_c), EC 2.6.1.1, 2.6.1.23
   2-Oxoglutarate + (2S,4R)-2-amino-4-hydroxypentanedioate ⇌ L-Glutamate + (2R)-2-hydroxy-4-oxopentanedioate  (cytosol)
   Genes: tba:TERMP_01282 or bdn:BBDE_0333 or bde:BDP_0294

2. ATP-L-glutamate 5-phosphotransferase (rxn38123_c), EC 2.7.2.11
   ATP + L-Glutamate ⇌ L-Glutamyl 5-phosphate + ADP  (cytosol)
   Genes: bde:BDP_0348

3. Glutamate-5-Semialdehyde Dehydrogenase, Glyoxysome (rxn34567_c), EC 1.2.1.41
   NADPH + H+ + L-Glutamyl 5-phosphate → L-Glutamate5-semialdehyde + NADP + Phosphate  (cytosol)
   Genes: bde:BDP_1263

4. 2-N-acetyl-L-ornithine:2-oxoglutarate 5-aminotransferase (rxn30089_c), EC 2.6.1.11
   N-Acetylornithine + 2-Oxoglutarate ⇌ 2-Acetamido-5-oxopentanoate + L-Glutamate  (cytosol)
   Genes: bde:BDP_1065 or rha:RHA1_ro10420 or bde:BDP_1293

5. 2-N-acetyl-L-ornithine:L-glutamate N-acetyltransferase (rxn38121_c), EC 2.3.1.35
   L-Glutamate + N-Acetylornithine ⇌ Ornithine + N-Acetyl-L-glutamate  (cytosol)
   Genes: bde:BDP_1295

6. L-Ornithine Ammonia-Lyase (Cyclizing; L-Proline-Forming) (rxn00471_c), EC 4.3.1.12
   Ornithine → L-Proline + NH3  (cytosol)
   Genes: car:cauri_1343

7. Proline Racemase (rxn00933_c), EC 5.1.1.4
   L-Proline → D-Proline  (cytosol)
   Genes: hdi:HDIA_0807

8. 1-pyrroline-5-carboxylate reductase (rxn38909_c), EC 1.5.1.2
   NADP + L-Proline ⇌ 1-Pyrroline-5-carboxylate + NADPH + 2 H+  (cytosol)
   Genes: bde:BDP_0821

9. 1-pyrroline-5-carboxylate reductase (rxn38910_c), EC 1.5.1.2
   NAD + L-Proline ⇌ NADH + 2 H+ + 1-Pyrroline-5-carboxylate  (cytosol)
   Genes: bde:BDP_0821

10. Carbamoyl-phosphate:L-ornithine carbamoyltransferase (rxn28051_c), EC 2.1.3.3
   Ornithine + Carbamoylphosphate → Citrulline + Phosphate + H+  (cytosol)
   Genes: bde:BDP_1292

11. ACETYLGLUTKIN-RXN (rxn30332_c), EC 2.7.2.8
   ATP + N-Acetyl-L-glutamate ⇌ ADP + n-acetylglutamyl-phosphate  (cytosol)
   Genes: bde:BDP_1294

12. N-Acetyl-G-Glutamyl-Phosphate Reductase, Irreversible, Mitochondrial (rxn30339_c), EC 1.2.1.38
   n-acetylglutamyl-phosphate + NADPH + H+ ⇌ NADP + Phosphate + 2-Acetamido-5-oxopentanoate  (cytosol)
   Genes: bde:BDP_1296

13. Amino-Acid N-Acetyltransferase (rxn33610_c), EC 2.3.1.1
   Acetyl-CoA + L-Glutamate → CoA + H+ + N-Acetyl-L-glutamate  (cytosol)
   Genes: bde:BDP_1295 or sans:DK43_01160

14. Urea-1-carboxylate amidohydrolase (rxn00002_c), EC 3.5.1.54
   Allophanate + H2O + 3 H+ → 2 NH3 + 2 CO2  (cytosol)
   Genes: ndp:E2C04_14660 or acb:A1S_1269

15. 4-Guanidinobutanamide amidohydrolase (rxn38142_c), EC 3.5.1.4
   4-Guanidinobutanamide + H2O → 4-Guanidinobutanoate + NH3  (cytosol)
   Genes: bde:BDP_2243 or vei:Veis_0353 or lagg:B0E33_10030

16. HPROa (rxn30397_c), EC 1.5.1.2
   trans-4-Hydroxy-L-proline + NAD ⇌ 3-Hydroxy-L-1-pyrroline-5-carboxylate + NADH + 2 H+  (cytosol)
   Genes: bde:BDP_0821

17. L-hydroxyproline dehydrogenase (NADP) (rxn30398_c), EC 1.5.1.2
   NADP + trans-4-Hydroxy-L-proline ⇌ NADPH + 2 H+ + 3-Hydroxy-L-1-pyrroline-5-carboxylate  (cytosol)
   Genes: bde:BDP_0821

18. Acetyl-Coa:Putrescine N-Acetyltransferase (rxn00855_c), EC 2.3.1.57
   Putrescine + Acetyl-CoA → N-Acetylputrescine + CoA + H+  (cytosol)
   Genes: lme:LEUM_0565